Pentose and glucuronate interconversions in Anaerotruncus colihominis DSM 17241
Subsystem of AGORA 1.03 Anaerotruncus colihominis DSM 17241, a genome-scale metabolic model of Anaerotruncus colihominis DSM 17241. It holds 9 reactions and 10 genes.

- D-ribulose 5-phosphate(2-) <=> D-Arabinose 5-phosphate in the cytosol. arabinose-5-phosphate isomerase (EC 5.3.1.13), encoded by 445972.6.peg.2663 or 445972.6.peg.2852.
- L-arabinitol + NADP+ <=> L-arabinose + H+ + NADPH in the cytosol. L-arabinitol:NADP oxidoreductase, encoded by 445972.6.peg.2282.
- D-Altronate => 2-Dehydro-3-deoxy-D-gluconate + H2O in the cytosol. altronate hydrolase (EC 4.2.1.7), encoded by 445972.6.peg.2525.
- 2-Dehydro-3-deoxy-D-gluconate + ATP => 2-Dehydro-3-deoxy-D-gluconate 6-phosphate + ADP + H+ in the cytosol. 2-dehydro-3-deoxygluconokinase (EC 2.7.1.178, 2.7.1.45), encoded by 445972.6.peg.1600 and 445972.6.peg.2263.
- D-Galacturonate <=> D-Tagaturonate in the cytosol. glucuronate isomerase (D-galacturonate) (EC 5.3.1.12), no gene assigned.
- D-Altronate + NAD+ <=> H+ + NADH + D-Tagaturonate in the cytosol. tagaturonate reductase (EC 1.1.1.58), no gene assigned.
- D-Mannonate + NAD+ <=> D-Fructuronate + H+ + NADH in the cytosol. Mannonate oxidoreductase (EC 1.1.1.57), encoded by 445972.6.peg.2248.
- L-Ribulose 5-phosphate <=> L-Xylulose 5-phosphate in the cytosol. L-ribulose-5-phosphate 3-epimerase, encoded by 445972.6.peg.652.
- L-Ribulose 5-phosphate <=> D-xylulose 5-phosphate(2-) in the cytosol. L-ribulose-phosphate 4-epimerase (EC 5.1.3.4), encoded by 445972.6.peg.210 or 445972.6.peg.2193.